Rhodosporidium toruloides-GEM_v1.3.0 (ranaabarghout/kinGEMs): Biosynthesis of secondary metabolites (part 1 of 3)
Organism: Rhodotorula toruloides NP11
391 reactions and 240 genes.
The model file names no subsystems; reactions are grouped by the subsystem or pathway that their identifiers have in BiGG, VMH, KEGG or MetaCyc, so a group may be only a fragment of its pathway.

- 2-dehydropantoate + H+ + NADPH → (R)-pantoate + NADP(+) in the cytoplasm. 2-dehydropantoate 2-reductase (EC 1.1.1.169), encoded by RHTO_01031. Identified from homology, manual curation
- (R)-pantoate + ATP + beta-alanine → (R)-pantothenate + AMP + diphosphate + H+ in the cytoplasm. pantothenate synthase (EC 6.3.2.1), encoded by RHTO_03426. Included by getModelFromHomology
- acetaldehyde + H2O + NADP(+) → acetate + 2 H+ + NADPH in the cytoplasm. aldehyde dehydrogenase (acetaldehyde, NADP) (EC 1.2.1.4), encoded by RHTO_04310 or RHTO_04425 or RHTO_05838. Included by getModelFromHomology
- acetate + ATP + CoA → acetyl-CoA + AMP + diphosphate in the cytoplasm. acetyl-CoA synthetase (EC 6.2.1.1), encoded by RHTO_08027. Included by getModelFromHomology
- 3-methyl-2-oxobutanoate + acetyl-CoA + H2O → 2-isopropylmalate + CoA + H+ in the cytoplasm. 2-isopropylmalate synthase (EC 2.3.3.13), encoded by RHTO_03109. Included by getModelFromHomology
- 2 acetyl-CoA → acetoacetyl-CoA + CoA in the cytoplasm. acetyl-CoA C-acetyltransferase (EC 2.3.1.9), encoded by RHTO_02048. Included by getModelFromHomology
- acetoacetyl-CoA + acetyl-CoA + H2O → 3-hydroxy-3-methylglutaryl-CoA + CoA + H+ in the cytoplasm. hydroxymethylglutaryl CoA synthase (EC 2.3.3.10), encoded by RHTO_02305. Included by getModelFromHomology
- 3-hydroxy-3-methylglutaryl-CoA + 2 H+ + 2 NADPH → (R)-mevalonate + CoA + 2 NADP(+) in the cytoplasm. hydroxymethylglutaryl CoA reductase (EC 1.1.1.34), encoded by RHTO_04045. Included by getModelFromHomology
- (R)-mevalonate + ATP → (R)-5-phosphomevalonic acid + ADP + H+ in the cytoplasm. mevalonate kinase (atp) (EC 2.7.1.36), encoded by RHTO_02122. Identified by MENECO to produce biomass components
- (R)-5-phosphomevalonic acid + ATP → (R)-5-diphosphomevalonic acid + ADP in the cytoplasm. phosphomevalonate kinase (EC 2.7.4.2), encoded by RHTO_02073. Included by getModelFromHomology
- (R)-5-diphosphomevalonic acid + ATP → ADP + CO2 + isopentenyl diphosphate + phosphate in the cytoplasm. mevalonate pyrophoshate decarboxylase (EC 4.1.1.33), encoded by RHTO_06005. Included by getModelFromHomology
- isopentenyl diphosphate + prenyl diphosphate(3-) → diphosphate + geranyl diphosphate in the cytoplasm. dimethylallyltranstransferase (EC 2.5.1.1, 2.5.1.10), encoded by RHTO_01660. Included by getModelFromHomology
- geranyl diphosphate + isopentenyl diphosphate → farnesyl diphosphate + diphosphate in the cytoplasm. geranyltranstransferase (EC 2.5.1.1, 2.5.1.10), encoded by RHTO_01660. Included by getModelFromHomology
- farnesyl diphosphate + isopentenyl diphosphate → geranylgeranyl diphosphate + diphosphate in the cytoplasm. farnesyltranstransferase (EC 2.5.1.-, 2.5.1.1, 2.5.1.10, 2.5.1.29), encoded by RHTO_02504. Included by getModelFromHomology
- 2 farnesyl diphosphate + H+ + NADPH → 2 diphosphate + NADP(+) + squalene in the cytoplasm. squalene synthase (EC 2.5.1.21), encoded by RHTO_02590. Included by getModelFromHomology
- H2O + indol-3-ylacetaldehyde + NADP(+) → 2 H+ + indole-3-acetate + NADPH in the cytoplasm. aldehyde dehydrogenase (indole-3-acetaldehyde, NADP) (EC 1.2.1.4), encoded by RHTO_04310 or RHTO_04425 or RHTO_05838. Included by getModelFromHomology
- D-glucose 6-phosphate + NADP(+) → 6-O-phosphono-D-glucono-1,5-lactone + H+ + NADPH in the cytoplasm. glucose 6-phosphate dehydrogenase (EC 1.1.1.49), encoded by RHTO_07853. Included by getModelFromHomology
- 6-O-phosphono-D-glucono-1,5-lactone + H2O → 6-phospho-D-gluconate + H+ in the cytoplasm. 6-phosphogluconolactonase (EC 3.1.1.31), encoded by RHTO_07939. Included by getModelFromHomology
- 6-phospho-D-gluconate + NADP(+) → CO2 + D-ribulose 5-phosphate + NADPH in the cytoplasm. phosphogluconate dehydrogenase (EC 1.1.1.44), encoded by RHTO_02788. Included by getModelFromHomology
- D-ribulose 5-phosphate → 2-hydroxy-3-oxobutyl phosphate + formate + H+ in the cytoplasm. 3,4-dihydroxy-2-butanone-4-phosphate synthase (EC 4.1.99.12), encoded by RHTO_05534. Included by getModelFromHomology
- 2-hydroxy-3-oxobutyl phosphate + 5-amino-6-(D-ribitylamino)uracil → 6,7-dimethyl-8-(1-D-ribityl)lumazine + 2 H2O + phosphate in the cytoplasm. riboflavin synthase (EC 2.5.1.78), encoded by RHTO_04229. Included by getModelFromHomology
- 2 6,7-dimethyl-8-(1-D-ribityl)lumazine → 5-amino-6-(D-ribitylamino)uracil + riboflavin in the cytoplasm. riboflavin synthase (EC 2.5.1.9), encoded by RHTO_04903. Included by getModelFromHomology
- ATP + riboflavin → ADP + FMN + H+ in the cytoplasm. riboflavin kinase (EC 2.7.1.26), encoded by RHTO_01320. Included by getModelFromHomology
- ATP + FMN + H+ → diphosphate + FAD in the cytoplasm. FMN adenylyltransferase (EC 2.7.7.2), encoded by RHTO_00614. Included by getModelFromHomology
- D-ribulose 5-phosphate → ribose-5-phosphate in the cytoplasm. ribose-5-phosphate isomerase (EC 5.3.1.6), encoded by RHTO_06311. Included by getModelFromHomology
- ATP + ribose-5-phosphate → AMP + H+ + PRPP in the cytoplasm. phosphoribosylpyrophosphate synthetase (EC 2.7.6.1), encoded by RHTO_02591 or RHTO_04328. Included by getModelFromHomology
- anthranilate + PRPP → diphosphate + N-(5-phospho-beta-D-ribosyl)anthranilate in the cytoplasm. anthranilate phosphoribosyltransferase (EC 2.4.2.18), encoded by RHTO_07763. Included by getModelFromHomology
- N-(5-phospho-beta-D-ribosyl)anthranilate → 1-(2-carboxyphenylamino)-1-deoxy-D-ribulose 5-phosphate in the cytoplasm. phosphoribosylanthranilate isomerase (EC 5.3.1.24), encoded by RHTO_02564. Identified from homology to Yarrowia lipolytica
- 1-(2-carboxyphenylamino)-1-deoxy-D-ribulose 5-phosphate + H+ → 1-C-(indol-3-yl)glycerol 3-phosphate + CO2 + H2O in the cytoplasm. indole-3-glycerol-phosphate synthase (EC 4.1.1.48, 4.1.3.27), encoded by RHTO_02564. Included by getModelFromHomology
- 1-C-(indol-3-yl)glycerol 3-phosphate + L-serine → glyceraldehyde 3-phosphate + H2O + L-tryptophan in the cytoplasm. tryptophan synthase (indoleglycerol phosphate) (EC 4.2.1.20), encoded by RHTO_04213 or RHTO_04214. Included by getModelFromHomology
- glyceraldehyde 3-phosphate + NAD + phosphate → 1,3-bisphospho-D-glycerate + H+ + NADH in the cytoplasm. glyceraldehyde-3-phosphate dehydrogenase (EC 1.2.1.12), encoded by RHTO0S_19e00408g or RHTO_01292 or RHTO_03746. Included by getModelFromHomology
- 1,3-bisphospho-D-glycerate → 2,3-bisphospho-D-glyceric acid + H+ in the cytoplasm. diphosphoglyceromutase (EC 5.4.2.11), encoded by RHTO_07773. Included by getModelFromHomology
- 1,3-bisphospho-D-glycerate + ADP → 3-phosphonato-D-glycerate(3-) + ATP in the cytoplasm. phosphoglycerate kinase (EC 2.7.2.3), encoded by RHTO0S_30e00254g or RHTO_00033. Included by getModelFromHomology
- 3-phosphonato-D-glycerate(3-) → 2-phospho-D-glyceric acid in the cytoplasm. phosphoglycerate mutase (EC 5.4.2.11), encoded by RHTO_04793 or RHTO_07535 or RHTO_07773. Included by getModelFromHomology
- 2-phospho-D-glyceric acid → H2O + phosphoenolpyruvate in the cytoplasm. enolase (EC 4.2.1.11), encoded by RHTO_00323. Included by getModelFromHomology
- D-erythrose 4-phosphate + H2O + phosphoenolpyruvate → 7-phospho-2-dehydro-3-deoxy-D-arabino-heptonic acid + phosphate in the cytoplasm. 3-deoxy-D-arabino-heptulosonate 7-phosphate synthetase (EC 2.5.1.54), encoded by RHTO_02272 or RHTO_03757. Included by getModelFromHomology
- 7-phospho-2-dehydro-3-deoxy-D-arabino-heptonic acid → 3-dehydroquinate + phosphate in the cytoplasm. 3-dehydroquinate synthase (EC 1.1.1.25, 2.5.1.19, 2.7.1.71, 4.2.1.10, 4.2.3.4), encoded by RHTO_01057. Included by getModelFromHomology
- 3-dehydroquinate → 3-dehydroshikimate + H2O in the cytoplasm. 3-dehydroquinate dehydratase (EC 1.1.1.25, 2.5.1.19, 2.7.1.71, 4.2.1.10, 4.2.3.4), encoded by RHTO_01057. Included by getModelFromHomology
- 3-dehydroshikimate + H+ + NADPH → NADP(+) + shikimate in the cytoplasm. shikimate dehydrogenase (EC 1.1.1.25, 2.5.1.19, 2.7.1.71, 4.2.1.10, 4.2.3.4), encoded by RHTO_01057. Included by getModelFromHomology
- isocitrate + NADP(+) → 2-oxoglutarate + CO2 + NADPH in the cytoplasm. isocitrate dehydrogenase (NADP) (EC 1.1.1.42), encoded by RHTO_04315. Included by getModelFromHomology
- 2-oxoglutarate + L-aspartate → L-glutamate + oxaloacetate in the cytoplasm. aspartate transaminase (EC 2.6.1.1), encoded by RHTO_00425. Included by getModelFromHomology
- 2-oxoadipic acid + L-glutamate → 2-oxoglutarate + L-2-aminoadipate in the cytoplasm. 2-aminoadipate transaminase (EC 2.6.1.39, 2.6.1.57, 2.6.1.7), encoded by RHTO_07353. Included by getModelFromHomology
- 2-oxoglutarate + H+ + L-glutamine + NADH → 2 L-glutamate + NAD in the cytoplasm. glutamate synthase (NADH2) (EC 1.4.1.14), encoded by RHTO_00025. Included by getModelFromHomology
- H+ + L-glutamate → CO2 + gamma-aminobutyrate in the cytoplasm. glutamate decarboxylase (EC 4.1.1.15), encoded by RHTO_01440. Included by getModelFromHomology
- ATP + L-glutamate + tRNA(Glu) → AMP + diphosphate + Glu-tRNA(Glu) in the cytoplasm. glutamyl-tRNA synthetase (EC 6.1.1.17), encoded by RHTO_03621. Included by getModelFromHomology
- 3-(imidazol-4-yl)-2-oxopropyl dihydrogen phosphate + L-glutamate → 2-oxoglutarate + L-histidinol phosphate in the cytoplasm. histidinol-phosphate transaminase (EC 2.6.1.9), encoded by RHTO_06254. Included by getModelFromHomology
- 2-oxoglutarate + L-isoleucine → (S)-3-methyl-2-oxopentanoate + L-glutamate in the cytoplasm. isoleucine transaminase (EC 2.6.1.42), encoded by RHTO_05760. Included by getModelFromHomology
- (S)-3-methyl-2-oxopentanoate + H+ → 2-methylbutanal + CO2 in the cytoplasm. 3-methyl-2-oxopentanoate decarboxylase (EC 4.1.1.-, 4.1.1.1, 4.1.1.43, 4.1.1.74), encoded by RHTO_00098. Included by getModelFromHomology
- 2-methylbutanal + H+ + NADH → 2-methylbutanol + NAD in the cytoplasm. aldehyde dehydrogenase (2-methylbutanol, NAD) (EC 1.1.1.-, 1.1.1.1, 1.1.1.284), encoded by RHTO_03062 or RHTO_03098 or RHTO_03559. Included by getModelFromHomology
- 2-methylbutanal + H+ + NADPH → 2-methylbutanol + NADP(+) in the cytoplasm. aldehyde dehydrogenase (2-methylbutanol, NADP) (EC 1.1.1.-, 1.1.1.2), encoded by RHTO_00641 or RHTO_01922 or RHTO_01930 or RHTO_03963 or RHTO_06555 or RHTO_07249 or RHTO_07889. Included by getModelFromHomology
- NADP(+) + prephenate → 3-(4-hydroxyphenyl)pyruvate + CO2 + NADPH in the cytoplasm. prephenate dehydrogenase (NADP) (EC 1.3.1.13), encoded by RHTO_05944. Included by getModelFromHomology
- 3-(4-hydroxyphenyl)pyruvate + L-glutamate → 2-oxoglutarate + L-tyrosine in the cytoplasm. tyrosine transaminase (EC 2.6.1.39, 2.6.1.57), encoded by RHTO_00143 or RHTO_07034. Identified by MENECO to produce biomass components
- 2-oxoglutarate + erythro-4-hydroxy-L-glutamic acid → 4-hydroxy-2-oxoglutarate + L-glutamate in the cytoplasm. L-erythro-4-hydroxyglutamate:2-oxoglutarate aminotransferase (EC 2.6.1.1), encoded by RHTO_00425. Included by getModelFromHomology
- H+ + L-allysine + L-glutamate + NADPH → H2O + L-saccharopine + NADP(+) in the cytoplasm. saccharopine dehydrogenase (NADP, L-glutamate forming) (EC 1.5.1.10), encoded by RHTO_04540. Included by getModelFromHomology
- H2O + L-saccharopine + NAD → 2-oxoglutarate + H+ + L-lysine + NADH in the cytoplasm. saccharopine dehydrogenase (NAD, L-lysine forming) (EC 1.5.1.7), encoded by RHTO_03579. Included by getModelFromHomology
- 2-oxoglutarate + L-leucine → 4-methyl-2-oxopentanoate + L-glutamate in the cytoplasm. leucine transaminase (EC 2.6.1.42), encoded by RHTO_05760. Included by getModelFromHomology
- 4-methyl-2-oxopentanoate + H+ → 3-methylbutanal + CO2 in the cytoplasm. 4-methyl-2-oxopentanoate decarboxylase (EC 4.1.1.-), encoded by RHTO_00098. Identified from homology to Yarrowia lipolytica
- 3-methylbutanal + H+ + NADH → isoamylol + NAD in the cytoplasm. aldehyde dehydrogenase (isoamyl alcohol, NAD) (EC 1.1.1.-, 1.1.1.1, 1.1.1.284), encoded by RHTO_03062 or RHTO_03098 or RHTO_03559. Included by getModelFromHomology
- 3-methylbutanal + H+ + NADPH → isoamylol + NADP(+) in the cytoplasm. aldehyde dehydrogenase (isoamyl alcohol, NADP) (EC 1.1.1.2), encoded by RHTO_01922 or RHTO_01930 or RHTO_07249 or RHTO_07889. Included by getModelFromHomology
- 2-oxoglutarate + ornithine → L-glutamate + L-glutamic 5-semialdehyde in the cytoplasm. ornithine transaminase (EC 2.6.1.13), encoded by RHTO_02358. Included by getModelFromHomology
- 2-oxoglutarate + L-phenylalanine → keto-phenylpyruvate + L-glutamate in the cytoplasm. phenylalanine transaminase (EC 2.6.1.39, 2.6.1.57), encoded by RHTO_00143 or RHTO_07034. Identified by MENECO to produce biomass components
- keto-phenylpyruvate + L-tryptophan → indole-3-pyruvate + L-phenylalanine in the cytoplasm. tryptophan transaminase (EC 2.6.1.57, 2.6.1.7), encoded by RHTO_07034. Identified by MENECO to produce biomass components
- H+ + indole-3-pyruvate → CO2 + indol-3-ylacetaldehyde in the cytoplasm. indole-3-pyruvate decarboxylase (EC 4.1.1.-, 4.1.1.1, 4.1.1.43, 4.1.1.74), encoded by RHTO_00098. Included by getModelFromHomology
- H+ + indol-3-ylacetaldehyde + NADH → NAD + tryptophol in the cytoplasm. aldehyde dehydrogenase (tryptophol, NAD) (EC 1.1.1.-, 1.1.1.1, 1.1.1.284), encoded by RHTO_03062 or RHTO_03098 or RHTO_03559. Included by getModelFromHomology
- L-phenylalanine + pyruvate → keto-phenylpyruvate + L-alanine in the cytoplasm. phenylalanine transaminase (EC 2.6.1.57, 2.6.1.7), encoded by RHTO_07034. Identified by MENECO to produce biomass components
- glyoxylate + L-alanine → L-glycine + pyruvate in the cytoplasm. alanine glyoxylate aminotransferase (EC 2.6.1.44), encoded by RHTO_05191. Included by getModelFromHomology
- 5-phosphoribosylamine + ATP + L-glycine → 5-phospho-ribosyl-glycineamide + ADP + H+ + phosphate in the cytoplasm. phosphoribosylglycinamidine synthetase (EC 6.3.3.1, 6.3.4.13), encoded by RHTO_01050. Included by getModelFromHomology
- 10-formyl-THF + 5-phospho-ribosyl-glycineamide → 5'-phosphoribosyl-N-formylglycineamide + H+ + THF in the cytoplasm. glycinamide ribotide transformylase (EC 2.1.2.2), encoded by RHTO_01888. Included by getModelFromHomology
- 5'-phosphoribosyl-N-formylglycineamide + ATP + H2O + L-glutamine → 5'-phosphoribosyl-N-formylglycineamidine + ADP + H+ + L-glutamate + phosphate in the cytoplasm. 5'-phosphoribosylformyl glycinamidine synthetase (EC 6.3.5.3), encoded by RHTO_02389. Included by getModelFromHomology
- 5'-phosphoribosyl-N-formylglycineamidine + ATP → 5'-phosphoribosyl-5-aminoimidazole + ADP + 2 H+ + phosphate in the cytoplasm. phopshoribosylaminoimidazole synthetase (EC 6.3.3.1, 6.3.4.13), encoded by RHTO_01050. Included by getModelFromHomology
- 5'-phosphoribosyl-5-aminoimidazole + ATP + CO2 + H2O → ADP + H+ + phosphate + phosphoribosyl-carboxy-aminoimidazole in the cytoplasm. phosphoribosylaminoimidazole-carboxylase (EC 4.1.1.21), encoded by RHTO_02297. Included by getModelFromHomology
- ATP + L-aspartate + phosphoribosyl-carboxy-aminoimidazole → 5'-phosphoribosyl-4-(N-succinocarboxamide)-5-aminoimidazole + ADP + H+ + phosphate in the cytoplasm. phosphoribosyl amino imidazolesuccinocarbozamide synthetase (EC 6.3.2.6), encoded by RHTO_04173. Included by getModelFromHomology
- 5'-phosphoribosyl-4-(N-succinocarboxamide)-5-aminoimidazole → AICAR + fumarate in the cytoplasm. adenylosuccinate lyase (AICAR) (EC 4.3.2.2), encoded by RHTO_00111. Included by getModelFromHomology
- 10-formyl-THF + AICAR → phosphoribosyl-formamido-carboxamide + THF in the cytoplasm. phosphoribosylaminoimidazolecarboxamide formyltransferase (EC 2.1.2.3, 3.5.4.10), encoded by RHTO_04819. Included by getModelFromHomology
- phosphoribosyl-formamido-carboxamide → H2O + IMP in the cytoplasm. inosine monophosphate cyclohydrolase (EC 2.1.2.3, 3.5.4.10), encoded by RHTO_04819. Included by getModelFromHomology
- H2O + IMP + NAD → H+ + NADH + xanthosine-5-phosphate in the cytoplasm. IMP dehydrogenase (EC 1.1.1.205), encoded by RHTO_05912. Included by getModelFromHomology
- L-serine + THF → 5,10-methylenetetrahydrofolate + H2O + L-glycine in the cytoplasm. glycine hydroxymethyltransferase (EC 2.1.2.1), encoded by RHTO_04131. Included by getModelFromHomology
- fumarate + H2O → (S)-malate in the cytoplasm. fumarase, cytoplasmic (EC 4.2.1.2), encoded by RHTO_05746. Included by getModelFromHomology
- (S)-malate + NAD → H+ + NADH + oxaloacetate in the cytoplasm. malate dehydrogenase, cytoplasmic (EC 1.1.1.37), encoded by RHTO_03745. Included by getModelFromHomology
- ATP + oxaloacetate → ADP + CO2 + phosphoenolpyruvate in the cytoplasm. phosphoenolpyruvate carboxykinase (EC 4.1.1.49), encoded by RHTO_07480. Included by getModelFromHomology
- 3-phosphoshikimic acid + phosphoenolpyruvate → 5-O-(1-carboxyvinyl)-3-phosphoshikimic acid + phosphate in the cytoplasm. 3-phosphoshikimate 1-carboxyvinyltransferase (EC 1.1.1.25, 2.5.1.19, 2.7.1.71, 4.2.1.10, 4.2.3.4), encoded by RHTO_01057. Included by getModelFromHomology
- 5-O-(1-carboxyvinyl)-3-phosphoshikimic acid → chorismate + phosphate in the cytoplasm. chorismate synthase (EC 4.2.3.5), encoded by RHTO_05784. Included by getModelFromHomology
- chorismate + L-glutamine → anthranilate + H+ + L-glutamate + pyruvate in the cytoplasm. anthranilate synthase (EC 4.1.3.27), encoded by RHTO_02730 and RHTO_02564. Included by getModelFromHomology
- H+ + pyruvate → acetaldehyde + CO2 in the cytoplasm. pyruvate decarboxylase (EC 4.1.1.-, 4.1.1.1, 4.1.1.43, 4.1.1.74), encoded by RHTO_00098. Included by getModelFromHomology
- 2 acetaldehyde → (R)-acetoin in the cytoplasm. acetaldehyde condensation (EC 4.1.1.-, 4.1.1.1, 4.1.1.43, 4.1.1.74), encoded by RHTO_00098. Included by getModelFromHomology
- acetaldehyde + H+ + pyruvate → (R)-acetoin + CO2 in the cytoplasm. pyruvate decarboxylase (acetoin-forming) (EC 4.1.1.-, 4.1.1.1, 4.1.1.43, 4.1.1.74), encoded by RHTO_00098. Included by getModelFromHomology
- acetaldehyde + H+ + NADH → ethanol + NAD in the cytoplasm. alcohol dehydrogenase, (acetaldehyde to ethanol) (EC 1.1.1.1), encoded by RHTO_03062 or RHTO_03098. Included by getModelFromHomology
- ethanol + NAD → acetaldehyde + H+ + NADH in the cytoplasm. alcohol dehydrogenase (ethanol to acetaldehyde) (EC 1.1.1.1), encoded by RHTO_03062. Included by getModelFromHomology
- acetaldehyde + H2O + NAD → acetate + H+ + NADH in the cytoplasm. acetaldehyde dehydrogenase (EC 1.2.1.3), encoded by RHTO0S_21e01882g or RHTO_02062 or RHTO_04310 or RHTO_04425 or RHTO_05680 or RHTO_05838. Included by getModelFromHomology
- chorismate → prephenate in the cytoplasm. chorismate mutase (EC 5.4.99.5), encoded by RHTO_03895. Included by getModelFromHomology
- H+ + prephenate → CO2 + H2O + keto-phenylpyruvate in the cytoplasm. prephenate dehydratase (EC 4.2.1.51), encoded by RHTO_03474. Included by getModelFromHomology
- ADP + H+ + phosphoenolpyruvate → ATP + pyruvate in the cytoplasm. pyruvate kinase (EC 2.7.1.40), encoded by RHTO_01610. Included by getModelFromHomology
- 3-(4-hydroxyphenyl)pyruvate + L-alanine → L-tyrosine + pyruvate in the cytoplasm. tyrosine transaminase (EC 2.6.1.57, 2.6.1.7), encoded by RHTO_07034. Identified by MENECO to produce biomass components
- 2-oxoglutarate + L-tryptophan → indole-3-pyruvate + L-glutamate in the cytoplasm. tryptophan transaminase (EC 2.6.1.39, 2.6.1.57), encoded by RHTO_00143 or RHTO_07034. Identified by MENECO to produce biomass components
- 2-oxoglutarate + L-valine → 3-methyl-2-oxobutanoate + L-glutamate in the cytoplasm. valine transaminase (EC 2.6.1.42), encoded by RHTO_05760. Included by getModelFromHomology
- 3-methyl-2-oxobutanoate + H+ → CO2 + isobutyraldehyde in the cytoplasm. 3-methyl-2-oxobutanoate decarboxylase (EC 4.1.1.-, 4.1.1.1, 4.1.1.43, 4.1.1.74), encoded by RHTO_00098. Included by getModelFromHomology
- H+ + isobutyraldehyde + NADH → isobutanol + NAD in the cytoplasm. aldehyde dehydrogenase (isobutyl alcohol, NAD) (EC 1.1.1.-, 1.1.1.1, 1.1.1.284), encoded by RHTO_03062 or RHTO_03098 or RHTO_03559. Included by getModelFromHomology
- H+ + isobutyraldehyde + NADPH → isobutanol + NADP(+) in the cytoplasm. aldehyde dehydrogenase (isobutyl alcohol, NADP) (EC 1.1.1.2), encoded by RHTO_01922 or RHTO_01930 or RHTO_07249 or RHTO_07889. Included by getModelFromHomology
- H2O + L-histidinol phosphate → L-histidinol + phosphate in the cytoplasm. histidinol-phosphatase (EC 3.1.3.15), encoded by RHTO_06924. Included by getModelFromHomology
- H2O + L-histidinol + 2 NAD → 3 H+ + L-histidine + 2 NADH in the cytoplasm. histidinol dehydrogenase (EC 1.1.1.23, 3.5.4.19, 3.6.1.31), encoded by RHTO_00518. Included by getModelFromHomology
- ATP + H+ + L-2-aminoadipate + NADPH → AMP + diphosphate + L-allysine + NADP(+) in the cytoplasm. L-aminoadipate-semialdehyde dehydrogenase (NADPH) (EC 1.2.1.31, 1.2.1.95, 2.7.8.7), encoded by RHTO_01494 and RHTO_06911. Identified by MENECO to produce biomass components
- ATP + shikimate → 3-phosphoshikimic acid + ADP + H+ in the cytoplasm. shikimate kinase (EC 1.1.1.25, 2.5.1.19, 2.7.1.71, 4.2.1.10, 4.2.3.4), encoded by RHTO_01057. Included by getModelFromHomology
- glyceraldehyde 3-phosphate + sedoheptulose 7-phosphate → D-erythrose 4-phosphate + D-fructose 6-phosphate in the cytoplasm. transaldolase (EC 2.2.1.2), encoded by RHTO_06955. Included by getModelFromHomology
- D-erythrose 4-phosphate + D-xylulose 5-phosphate → D-fructose 6-phosphate + glyceraldehyde 3-phosphate in the cytoplasm. transketolase 2 (EC 2.2.1.1), encoded by RHTO_03248 or RHTO_03251. Included by getModelFromHomology
- ATP + D-fructose 6-phosphate → ADP + D-fructose 1,6-bisphosphate + H+ in the cytoplasm. phosphofructokinase (EC 2.7.1.11), encoded by RHTO_00494. Included by getModelFromHomology
- D-fructose 1,6-bisphosphate + H2O → D-fructose 6-phosphate + phosphate in the cytoplasm. fructose-bisphosphatase (EC 3.1.3.11), encoded by RHTO_03046. Included by getModelFromHomology
- D-fructose 1,6-bisphosphate → dihydroxyacetone phosphate + glyceraldehyde 3-phosphate in the cytoplasm. fructose-bisphosphate aldolase (EC 4.1.2.13), encoded by RHTO_03043. Included by getModelFromHomology
- dihydroxyacetone phosphate + H+ + NADH → glycerol 3-phosphate + NAD in the cytoplasm. glycerol-3-phosphate dehydrogenase (NAD) (EC 1.1.1.8), encoded by RHTO_02273 or RHTO_08013. Included by getModelFromHomology
- dihydroxyacetone phosphate → glyceraldehyde 3-phosphate in the cytoplasm. triose-phosphate isomerase (EC 5.3.1.1), encoded by RHTO_01329. Included by getModelFromHomology
- ATP + PRPP → 5-phosphoribosyl-ATP + diphosphate in the cytoplasm. ATP phosphoribosyltransferase (EC 2.4.2.17), encoded by RHTO_07750. Included by getModelFromHomology
- 5-phosphoribosyl-ATP + H2O → 1-(5-phosphoribosyl)-5'-AMP + diphosphate + H+ in the cytoplasm. phosphoribosyl-ATP pyrophosphatase (EC 1.1.1.23, 3.5.4.19, 3.6.1.31), encoded by RHTO_00514. Included by getModelFromHomology
- 1-(5-phosphoribosyl)-5'-AMP + H2O → 1-(5-phospho-D-ribosyl)-5-[(5-phospho-D-ribosylamino)methylideneamino]imidazole-4-carboxamide in the cytoplasm. phosphoribosyl-AMP cyclohydrolase (EC 1.1.1.23, 3.5.4.19, 3.6.1.31), encoded by RHTO_00514. Included by getModelFromHomology
- 1-(5-phospho-D-ribosyl)-5-[(5-phospho-D-ribosylamino)methylideneamino]imidazole-4-carboxamide → 5-[(5-phospho-1-deoxy-D-ribulos-1-ylamino)methylideneamino]-1-(5-phospho-D-ribosyl)imidazole-4-carboxamide in the cytoplasm. 1-(5-phosphoribosyl)-5-[(5-phosphoribosylamino)methylideneamino)imidazole-4-carboxamide isomerase (EC 5.3.1.16), encoded by RHTO_00551. Included by getModelFromHomology
- 5-[(5-phospho-1-deoxy-D-ribulos-1-ylamino)methylideneamino]-1-(5-phospho-D-ribosyl)imidazole-4-carboxamide + L-glutamine → AICAR + D-erythro-1-(imidazol-4-yl)glycerol 3-phosphate + H+ + L-glutamate in the cytoplasm. Imidazole-glycerol-3-phosphate synthase (EC 2.4.2.-, 4.1.3.-), encoded by RHTO_00280. Included by getModelFromHomology
- D-erythro-1-(imidazol-4-yl)glycerol 3-phosphate → 3-(imidazol-4-yl)-2-oxopropyl dihydrogen phosphate + H2O in the cytoplasm. imidazoleglycerol-phosphate dehydratase (EC 4.2.1.19), encoded by RHTO_02077. Included by getModelFromHomology
- guanine + PRPP → diphosphate + GMP in the cytoplasm. guanine phosphoribosyltransferase (EC 2.4.2.8), encoded by RHTO_04846. Included by getModelFromHomology
- hypoxanthine + PRPP → diphosphate + IMP in the cytoplasm. hypoxanthine phosphoribosyltransferase (Hypoxanthine) (EC 2.4.2.8), encoded by RHTO_04846. Included by getModelFromHomology
- H2O + L-glutamine + PRPP → 5-phosphoribosylamine + diphosphate + L-glutamate in the cytoplasm. phosphoribosylpyrophosphate amidotransferase (EC 2.4.2.14), encoded by RHTO_02924. Included by getModelFromHomology
- D-xylulose 5-phosphate + ribose-5-phosphate → glyceraldehyde 3-phosphate + sedoheptulose 7-phosphate in the cytoplasm. transketolase 1 (EC 2.2.1.1), encoded by RHTO_03248 or RHTO_03251. Included by getModelFromHomology
- ATP + sedoheptulose 7-phosphate → ADP + H+ + sedoheptulose 1,7-bisphosphate in the cytoplasm. phosphofructokinase (s7p) (EC 2.7.1.11), encoded by RHTO_00494. Included by getModelFromHomology
- sedoheptulose 1,7-bisphosphate → D-erythrose 4-phosphate + dihydroxyacetone phosphate in the cytoplasm. sedoheptulose 1,7-bisphosphate D-glyceraldehyde-3-phosphate-lyase (EC 4.1.2.13), encoded by RHTO_03043. Included by getModelFromHomology
- sedoheptulose 1,7-bisphosphate → phosphate + sedoheptulose 7-phosphate in the cytoplasm. sedoheptulose bisphosphatase (EC 3.1.3.37), encoded by RHTO_05036. Included by getModelFromHomology
- D-ribulose 5-phosphate → D-xylulose 5-phosphate in the cytoplasm. ribulose 5-phosphate 3-epimerase (EC 5.1.3.1), encoded by RHTO_05984. Included by getModelFromHomology
- isopentenyl diphosphate → prenyl diphosphate(3-) in the cytoplasm. isopentenyl-diphosphate D-isomerase (EC 5.3.3.2), encoded by RHTO_05138. Included by getModelFromHomology
- (R)-mevalonate + CTP → (R)-5-phosphomevalonic acid + CDP + H+ in the cytoplasm. mevalonate kinase (ctp) (EC 2.7.1.36), encoded by RHTO_02122. Identified by MENECO to produce biomass components
- ATP + CDP → ADP + CTP in the cytoplasm. nucleoside diphosphate kinase (EC 2.7.4.6), encoded by RHTO_03292. Included by getModelFromHomology
- (R)-mevalonate + GTP → (R)-5-phosphomevalonic acid + GDP + H+ in the cytoplasm. mevalonate kinase (gtp) (EC 2.7.1.36), encoded by RHTO_02122. Identified by MENECO to produce biomass components
- (R)-mevalonate + UTP → (R)-5-phosphomevalonic acid + H+ + UDP in the cytoplasm. mevalonate kinase (UTP) (EC 2.7.1.36), encoded by RHTO_02122. Identified by MENECO to produce biomass components
- acetyl-CoA + ATP + bicarbonate → ADP + H+ + malonyl-CoA + phosphate in the cytoplasm. acetyl-CoA carboxylase, reaction (EC 6.3.4.14), encoded by RHTO_02161 and RHTO_02004. Identified from homology to Yarrowia lipolytica
- acetyl-CoA + glyoxylate + H2O → (S)-malate + CoA + H+ in the cytoplasm. malate synthase (EC 2.3.3.9), encoded by RHTO_01459. Included by getModelFromHomology
- D-erythrose 4-phosphate + H2O + phosphoenolpyruvate → 7-phospho-2-dehydro-3-deoxy-D-arabino-heptonic acid + phosphate in the mitochondrion. 2-deoxy-D-arabino-heptulosonate 7-phosphate synthetase (EC 2.5.1.54), encoded by RHTO_02272 or RHTO_03757. Included by getModelFromHomology